Reduced_model_CF_ZeLa_P2_Bio147 (LewisLabUCSD/iCHO3K): TRANSPORT, LYSOSOMAL
Organism: an organism or community that the file does not name
60 reactions and 36 genes.

reaction | equation | compartment | EC | gene rule | PMID
10FTHF7GLUtl: 7-glutamyl-10FTHF transport, lysosomal | 10-formyltetrahydrofolate-[glu](7) [cytosol] => 10-formyltetrahydrofolate-[glu](7) [lysosome] | several | - | - | -
10FTHFtl: 10-Formyltetrahydrofolate lysosomal transport via diffusion | 10-formyltetrahydrofolate [cytosol] <=> 10-formyltetrahydrofolate [lysosome] | several | - | - | -
7DHFtl: 7-glutamyl-DHF transport, lysosomal | heptaglutamyl folate (dhf) [cytosol] => heptaglutamyl folate (dhf) [lysosome] | several | - | - | -
7THFtl: 7-glutamyl-THF transport, lysosomal | heptaglutamyl folate (thf) [cytosol] => heptaglutamyl folate (thf) [lysosome] | several | - | - | -
ACGALtly: N-acetyl-galactosamine lysosomal efflux | n-acetyl-d-galactosamine [lysosome] => n-acetyl-d-galactosamine [cytosol] | several | - | - | -
ACGAMtly: N-acetyl-glucosamine lysosomal efflux | n-acetyl-d-glucosamine [lysosome] <=> n-acetyl-d-glucosamine [cytosol] | several | - | - | -
ACNAMlt: N-acetylneuraminate transport into lysososme | H+ [cytosol] + n-acetylneuraminate [cytosol] <=> H+ [lysosome] + n-acetylneuraminate [lysosome] | several | - | Slc17a5 | -
ADNtl: adenosine facilated transport from lysosome | adenosine [lysosome] <=> adenosine [cytosol] | several | - | Slc29a3 | -
ATPasel: V-type ATPase, H+ transporting, lysosomal | atp c10h12n5o13p3 [cytosol] + 3 H+ [cytosol] + h2o [cytosol] => phosphate [cytosol] + adp c10h12n5o10p2 [cytosol] + 4 H+ [lysosome] | several | 3.6.3.14 | ((Atp6v0a4 and Atp6v0b and Atp6v0c and Atp6v0e1 and Atp6v0d2) or (Atp6v0a4 and Atp6v0b and Atp6v0c and Atp6v0e1 and Atp6v0d1) or (Atp6v0b and Atp6v0c and Atp6v0e1 and Atp6v0a1 and Atp6v0d2) or (Atp6v0b and Atp6v0c and Atp6v0e1 and Atp6v0a1 and Atp6v0d1) or (Atp6v0b and Atp6v0c and Atp6v0e1 and Atp6v0a4 and Atp6v0d2) or (Atp6v0b and Atp6v0c and Atp6v0e1 and Tcirg1 and Atp6v0d1) or (Atp6v0b and Atp6v0c and Atp6v0e1 and Atp6v0d2 and Atp6v0a4) or (Atp6v0b and Atp6v0c and Atp6v0e1 and Atp6v0d1 and Atp6v0a2) or (Atp6v0b and Atp6v0c and Atp6v0e1 and Tcirg1 and Atp6v0d2) or (Atp6v0b and Atp6v0c and Atp6v0e1 and Atp6v0a4 and Atp6v0d1) or (Atp6v0b and Atp6v0c and Atp6v0e1 and Atp6v0d2 and Atp6v0a2) or (Atp6v0b and Atp6v0c and Atp6v0e1 and Atp6v0d1 and Atp6v0a4) or (Atp6v0b and Atp6v0c and Atp6v0e1 and Tcirg1 and Atp6v0d2) or (Atp6v0b and Atp6v0c and Atp6v0e1 and Tcirg1 and Atp6v0d1)) and ((Atp6v1d and Atp6v1f and Atp6v1e1 and Atp6v1c2 and Atp6v1a and Atp6v1h and Atp6v1g1 and Atp6v1b2) or (Atp6v1d and Atp6v1f and Atp6v1g3 and Atp6v1c2 and Atp6v1b1 and Atp6v1e2 and Atp6v1h and Atp6v1a) or (Atp6v1d and Atp6v1h and Atp6v1f and Atp6v1g2 and Atp6v1e2 and Atp6v1a and Atp6v1b2 and Atp6v1c1) or (Atp6v1d and Atp6v1f and Atp6v1c2 and Atp6v1g2 and Atp6v1a and Atp6v1e2 and Atp6v1h and Atp6v1b2) or (Atp6v1d and Atp6v1f and Atp6v1g2 and Atp6v1h and Atp6v1e1 and Atp6v1c1 and Atp6v1a and Atp6v1b2) or (Atp6v1d and Atp6v1h and Atp6v1f and Atp6v1g2 and Atp6v1e1 and Atp6v1a and Atp6v1c1 and Atp6v1b2) or (Atp6v1d and Atp6v1h and Atp6v1f and Atp6v1g3 and Atp6v1e1 and Atp6v1b1 and Atp6v1a and Atp6v1c1) or (Atp6v1d and Atp6v1f and Atp6v1c2 and Atp6v1e2 and Atp6v1g3 and Atp6v1h and Atp6v1a and Atp6v1b2) or (Atp6v1d and Atp6v1f and Atp6v1g3 and Atp6v1e1 and Atp6v1b1 and Atp6v1a and Atp6v1h and Atp6v1c1) or (Atp6v1d and Atp6v1f and Atp6v1h and Atp6v1e1 and Atp6v1c2 and Atp6v1g2 and Atp6v1b1 and Atp6v1a) or (Atp6v1d and Atp6v1f and Atp6v1g2 and Atp6v1c1 and Atp6v1a and Atp6v1e2 and Atp6v1h and Atp6v1b2) or (Atp6v1d and Atp6v1h and Atp6v1f and Atp6v1a and Atp6v1e2 and Atp6v1g1 and Atp6v1c1 and Atp6v1b2) or (Atp6v1d and Atp6v1h and Atp6v1f and Atp6v1g2 and Atp6v1c2 and Atp6v1b1 and Atp6v1e2 and Atp6v1a) or (Atp6v1d and Atp6v1f and Atp6v1g2 and Atp6v1b1 and Atp6v1e1 and Atp6v1c1 and Atp6v1a and Atp6v1h) or (Atp6v1d and Atp6v1f and Atp6v1e2 and Atp6v1g3 and Atp6v1h and Atp6v1a and Atp6v1b2 and Atp6v1c1) or (Atp6v1d and Atp6v1h and Atp6v1f and Atp6v1g2 and Atp6v1e2 and Atp6v1c1 and Atp6v1a and Atp6v1b2) or (Atp6v1d and Atp6v1f and Atp6v1h and Atp6v1e1 and Atp6v1b1 and Atp6v1a and Atp6v1g3 and Atp6v1c1) or (Atp6v1d and Atp6v1h and Atp6v1f and Atp6v1g2 and Atp6v1e1 and Atp6v1c1 and Atp6v1b1 and Atp6v1a) or (Atp6v1d and Atp6v1f and Atp6v1e1 and Atp6v1a and Atp6v1h and Atp6v1g3 and Atp6v1c1 and Atp6v1b2) or (Atp6v1d and Atp6v1h and Atp6v1f and Atp6v1g2 and Atp6v1b1 and Atp6v1e2 and Atp6v1c1 and Atp6v1a) or (Atp6v1d and Atp6v1f and Atp6v1g2 and Atp6v1e2 and Atp6v1h and Atp6v1a and Atp6v1b2 and Atp6v1c1) or (Atp6v1d and Atp6v1h and Atp6v1f and Atp6v1b1 and Atp6v1a and Atp6v1e2 and Atp6v1g1 and Atp6v1c1) or (Atp6v1d and Atp6v1h and Atp6v1f and Atp6v1g2 and Atp6v1b1 and Atp6v1e2 and Atp6v1c1 and Atp6v1a) or (Atp6v1d and Atp6v1f and Atp6v1g3 and Atp6v1c2 and Atp6v1b1 and Atp6v1a and Atp6v1e2 and Atp6v1h) or (Atp6v1d and Atp6v1f and Atp6v1c2 and Atp6v1b1 and Atp6v1e2 and Atp6v1g3 and Atp6v1h and Atp6v1a) or (Atp6v1d and Atp6v1f and Atp6v1g2 and Atp6v1b1 and Atp6v1h and Atp6v1e1 and Atp6v1a and Atp6v1c1) or (Atp6v1d and Atp6v1h and Atp6v1f and Atp6v1g3 and Atp6v1e1 and Atp6v1c1 and Atp6v1a and Atp6v1b2) or (Atp6v1d and Atp6v1h and Atp6v1f and Atp6v1g3 and Atp6v1e2 and Atp6v1a and Atp6v1b2 and Atp6v1c1) or (Atp6v1d and Atp6v1f and Atp6v1g3 and Atp6v1e1 and Atp6v1a and Atp6v1h and Atp6v1c1 and Atp6v1b2) or (Atp6v1d and Atp6v1h and Atp6v1f and Atp6v1b1 and Atp6v1e2 and Atp6v1g3 and Atp6v1c1 and Atp6v1a) or (Atp6v1d and Atp6v1f and Atp6v1e2 and Atp6v1g3 and Atp6v1h and Atp6v1c1 and Atp6v1a and Atp6v1b2) or (Atp6v1d and Atp6v1f and Atp6v1c2 and Atp6v1g2 and Atp6v1b1 and Atp6v1e2 and Atp6v1h and Atp6v1a) or (Atp6v1d and Atp6v1h and Atp6v1f and Atp6v1g3 and Atp6v1e1 and Atp6v1c2 and Atp6v1a and Atp6v1b2) or (Atp6v1d and Atp6v1h and Atp6v1f and Atp6v1c2 and Atp6v1a and Atp6v1e2 and Atp6v1g1 and Atp6v1b2) or (Atp6v1d and Atp6v1f and Atp6v1c1 and Atp6v1g2 and Atp6v1a and Atp6v1e2 and Atp6v1h and Atp6v1b2) or (Atp6v1d and Atp6v1f and Atp6v1g3 and Atp6v1b1 and Atp6v1e2 and Atp6v1h and Atp6v1c1 and Atp6v1a) or (Atp6v1d and Atp6v1h and Atp6v1f and Atp6v1e1 and Atp6v1g2 and Atp6v1b1 and Atp6v1a and Atp6v1c1) or (Atp6v1d and Atp6v1f and Atp6v1h and Atp6v1g3 and Atp6v1e1 and Atp6v1c2 and Atp6v1a and Atp6v1b2) or (Atp6v1d and Atp6v1h and Atp6v1f and Atp6v1e1 and Atp6v1c1 and Atp6v1a and Atp6v1g3 and Atp6v1b2) or (Atp6v1d and Atp6v1h and Atp6v1f and Atp6v1g2 and Atp6v1e2 and Atp6v1c1 and Atp6v1a and Atp6v1b2) or (Atp6v1d and Atp6v1f and Atp6v1g2 and Atp6v1h and Atp6v1e1 and Atp6v1a and Atp6v1b2 and Atp6v1c1) or (Atp6v1d and Atp6v1f and Atp6v1g2 and Atp6v1e1 and Atp6v1c1 and Atp6v1a and Atp6v1h and Atp6v1b2) or (Atp6v1d and Atp6v1f and Atp6v1g2 and Atp6v1e2 and Atp6v1h and Atp6v1a and Atp6v1b2 and Atp6v1c1) or (Atp6v1d and Atp6v1f and Atp6v1g3 and Atp6v1e1 and Atp6v1c1 and Atp6v1a and Atp6v1h and Atp6v1b2) or (Atp6v1d and Atp6v1f and Atp6v1g3 and Atp6v1e2 and Atp6v1h and Atp6v1c1 and Atp6v1a and Atp6v1b2) or (Atp6v1d and Atp6v1f and Atp6v1e1 and Atp6v1c1 and Atp6v1a and Atp6v1h and Atp6v1g1 and Atp6v1b2) or (Atp6v1d and Atp6v1f and Atp6v1g2 and Atp6v1b1 and Atp6v1h and Atp6v1e1 and Atp6v1c1 and Atp6v1a) or (Atp6v1d and Atp6v1f and Atp6v1e1 and Atp6v1c2 and Atp6v1a and Atp6v1h and Atp6v1g3 and Atp6v1b2) or (Atp6v1d and Atp6v1h and Atp6v1f and Atp6v1e1 and Atp6v1c2 and Atp6v1a and Atp6v1g1 and Atp6v1b2) or (Atp6v1d and Atp6v1f and Atp6v1g3 and Atp6v1b1 and Atp6v1e2 and Atp6v1h and Atp6v1a and Atp6v1c1) or (Atp6v1d and Atp6v1f and Atp6v1h and Atp6v1g3 and Atp6v1e1 and Atp6v1b1 and Atp6v1a and Atp6v1c1) or (Atp6v1d and Atp6v1f and Atp6v1h and Atp6v1e1 and Atp6v1a and Atp6v1g3 and Atp6v1c1 and Atp6v1b2) or (Atp6v1d and Atp6v1f and Atp6v1a and Atp6v1e2 and Atp6v1h and Atp6v1g1 and Atp6v1c1 and Atp6v1b2) or (Atp6v1d and Atp6v1f and Atp6v1g2 and Atp6v1b1 and Atp6v1e2 and Atp6v1h and Atp6v1c1 and Atp6v1a) or (Atp6v1d and Atp6v1f and Atp6v1h and Atp6v1g3 and Atp6v1e1 and Atp6v1c1 and Atp6v1b1 and Atp6v1a) or (Atp6v1d and Atp6v1h and Atp6v1f and Atp6v1e1 and Atp6v1c2 and Atp6v1g2 and Atp6v1a and Atp6v1b2) or (Atp6v1d and Atp6v1f and Atp6v1g2 and Atp6v1b1 and Atp6v1h and Atp6v1e1 and Atp6v1a and Atp6v1c1) or (Atp6v1d and Atp6v1f and Atp6v1c2 and Atp6v1a and Atp6v1e2 and Atp6v1h and Atp6v1g1 and Atp6v1b2) or (Atp6v1d and Atp6v1h and Atp6v1f and Atp6v1e1 and Atp6v1c1 and Atp6v1a and Atp6v1g1 and Atp6v1b2) or (Atp6v1d and Atp6v1h and Atp6v1f and Atp6v1b1 and Atp6v1g3 and Atp6v1e1 and Atp6v1c1 and Atp6v1a) or (Atp6v1d and Atp6v1h and Atp6v1f and Atp6v1c1 and Atp6v1b1 and Atp6v1a and Atp6v1e2 and Atp6v1g1) or (Atp6v1d and Atp6v1f and Atp6v1e1 and Atp6v1c2 and Atp6v1b1 and Atp6v1a and Atp6v1h and Atp6v1g3) or (Atp6v1d and Atp6v1h and Atp6v1f and Atp6v1g2 and Atp6v1b1 and Atp6v1e2 and Atp6v1a and Atp6v1c1) or (Atp6v1d and Atp6v1h and Atp6v1f and Atp6v1c2 and Atp6v1b1 and Atp6v1a and Atp6v1e2 and Atp6v1g1) or (Atp6v1d and Atp6v1f and Atp6v1h and Atp6v1e1 and Atp6v1c2 and Atp6v1a and Atp6v1g3 and Atp6v1b2) or (Atp6v1d and Atp6v1f and Atp6v1c2 and Atp6v1a and Atp6v1e2 and Atp6v1h and Atp6v1g3 and Atp6v1b2) or (Atp6v1d and Atp6v1f and Atp6v1g2 and Atp6v1h and Atp6v1e1 and Atp6v1a and Atp6v1b2 and Atp6v1c1) or (Atp6v1d and Atp6v1f and Atp6v1g2 and Atp6v1h and Atp6v1e1 and Atp6v1c2 and Atp6v1a and Atp6v1b2) or (Atp6v1d and Atp6v1f and Atp6v1g3 and Atp6v1c2 and Atp6v1a and Atp6v1e2 and Atp6v1h and Atp6v1b2) or (Atp6v1d and Atp6v1f and Atp6v1e1 and Atp6v1c1 and Atp6v1a and Atp6v1h and Atp6v1g3 and Atp6v1b2) or (Atp6v1d and Atp6v1h and Atp6v1f and Atp6v1g3 and Atp6v1b1 and Atp6v1e2 and Atp6v1c1 and Atp6v1a) or (Atp6v1d and Atp6v1f and Atp6v1h and Atp6v1c2 and Atp6v1b1 and Atp6v1a and Atp6v1e2 and Atp6v1g1) or (Atp6v1d and Atp6v1h and Atp6v1f and Atp6v1e2 and Atp6v1g3 and Atp6v1a and Atp6v1b2 and Atp6v1c1) or (Atp6v1d and Atp6v1h and Atp6v1f and Atp6v1c2 and Atp6v1e2 and Atp6v1g3 and Atp6v1a and Atp6v1b2) or (Atp6v1d and Atp6v1f and Atp6v1b1 and Atp6v1g1 and Atp6v1h and Atp6v1e1 and Atp6v1c1 and Atp6v1a) or (Atp6v1d and Atp6v1h and Atp6v1f and Atp6v1e1 and Atp6v1c1 and Atp6v1b1 and Atp6v1a and Atp6v1g1) or (Atp6v1d and Atp6v1f and Atp6v1g2 and Atp6v1b1 and Atp6v1a and Atp6v1e2 and Atp6v1h and Atp6v1c1) or (Atp6v1d and Atp6v1f and Atp6v1h and Atp6v1g3 and Atp6v1e1 and Atp6v1c2 and Atp6v1b1 and Atp6v1a) or (Atp6v1d and Atp6v1f and Atp6v1b1 and Atp6v1g1 and Atp6v1h and Atp6v1e1 and Atp6v1a and Atp6v1c1) or (Atp6v1d and Atp6v1f and Atp6v1g1 and Atp6v1h and Atp6v1e1 and Atp6v1a and Atp6v1b2 and Atp6v1c1) or (Atp6v1d and Atp6v1f and Atp6v1e1 and Atp6v1c2 and Atp6v1b1 and Atp6v1a and Atp6v1h and Atp6v1g1) or (Atp6v1d and Atp6v1h and Atp6v1f and Atp6v1g2 and Atp6v1c2 and Atp6v1e2 and Atp6v1a and Atp6v1b2) or (Atp6v1d and Atp6v1f and Atp6v1e1 and Atp6v1c2 and Atp6v1g2 and Atp6v1b1 and Atp6v1a and Atp6v1h) or (Atp6v1d and Atp6v1f and Atp6v1b1 and Atp6v1e2 and Atp6v1g3 and Atp6v1h and Atp6v1a and Atp6v1c1) or (Atp6v1d and Atp6v1f and Atp6v1b1 and Atp6v1g3 and Atp6v1e1 and Atp6v1c1 and Atp6v1a and Atp6v1h) or (Atp6v1d and Atp6v1h and Atp6v1f and Atp6v1g3 and Atp6v1c2 and Atp6v1b1 and Atp6v1e2 and Atp6v1a) or (Atp6v1d and Atp6v1h and Atp6v1f and Atp6v1e1 and Atp6v1b1 and Atp6v1a and Atp6v1g3 and Atp6v1c1) or (Atp6v1d and Atp6v1h and Atp6v1f and Atp6v1g3 and Atp6v1e2 and Atp6v1c1 and Atp6v1a and Atp6v1b2) or (Atp6v1d and Atp6v1f and Atp6v1e1 and Atp6v1b1 and Atp6v1a and Atp6v1h and Atp6v1g1 and Atp6v1c1) or (Atp6v1d and Atp6v1f and Atp6v1g2 and Atp6v1c2 and Atp6v1b1 and Atp6v1e2 and Atp6v1h and Atp6v1a) or (Atp6v1d and Atp6v1f and Atp6v1h and Atp6v1e1 and Atp6v1c1 and Atp6v1a and Atp6v1g3 and Atp6v1b2) or (Atp6v1d and Atp6v1f and Atp6v1c2 and Atp6v1g2 and Atp6v1e2 and Atp6v1h and Atp6v1a and Atp6v1b2) or (Atp6v1d and Atp6v1f and Atp6v1g2 and Atp6v1b1 and Atp6v1e2 and Atp6v1h and Atp6v1a and Atp6v1c1) or (Atp6v1d and Atp6v1h and Atp6v1f and Atp6v1e1 and Atp6v1a and Atp6v1g1 and Atp6v1c1 and Atp6v1b2) or (Atp6v1d and Atp6v1f and Atp6v1g2 and Atp6v1b1 and Atp6v1a and Atp6v1e2 and Atp6v1h and Atp6v1c1) or (Atp6v1d and Atp6v1f and Atp6v1g2 and Atp6v1b1 and Atp6v1h and Atp6v1e1 and Atp6v1c1 and Atp6v1a) or (Atp6v1d and Atp6v1h and Atp6v1f and Atp6v1g2 and Atp6v1e1 and Atp6v1c1 and Atp6v1a and Atp6v1b2) or (Atp6v1d and Atp6v1f and Atp6v1g2 and Atp6v1h and Atp6v1e1 and Atp6v1c1 and Atp6v1a and Atp6v1b2) or (Atp6v1d and Atp6v1f and Atp6v1g3 and Atp6v1c1 and Atp6v1a and Atp6v1e2 and Atp6v1h and Atp6v1b2) or (Atp6v1d and Atp6v1h and Atp6v1f and Atp6v1g3 and Atp6v1e1 and Atp6v1a and Atp6v1c1 and Atp6v1b2) or (Atp6v1d and Atp6v1f and Atp6v1g2 and Atp6v1c2 and Atp6v1a and Atp6v1e2 and Atp6v1h and Atp6v1b2) or (Atp6v1d and Atp6v1f and Atp6v1g3 and Atp6v1e2 and Atp6v1h and Atp6v1a and Atp6v1b2 and Atp6v1c1) or (Atp6v1d and Atp6v1f and Atp6v1g2 and Atp6v1e1 and Atp6v1a and Atp6v1h and Atp6v1b2 and Atp6v1c1) or (Atp6v1d and Atp6v1f and Atp6v1g2 and Atp6v1b1 and Atp6v1e1 and Atp6v1a and Atp6v1h and Atp6v1c1) or (Atp6v1d and Atp6v1f and Atp6v1h and Atp6v1c2 and Atp6v1a and Atp6v1e2 and Atp6v1g1 and Atp6v1b2) or (Atp6v1d and Atp6v1f and Atp6v1g3 and Atp6v1c1 and Atp6v1b1 and Atp6v1a and Atp6v1e2 and Atp6v1h) or (Atp6v1d and Atp6v1h and Atp6v1f and Atp6v1g2 and Atp6v1b1 and Atp6v1e2 and Atp6v1a and Atp6v1c1) or (Atp6v1d and Atp6v1f and Atp6v1g3 and Atp6v1a and Atp6v1e2 and Atp6v1h and Atp6v1c1 and Atp6v1b2) or (Atp6v1d and Atp6v1f and Atp6v1g3 and Atp6v1e1 and Atp6v1c1 and Atp6v1b1 and Atp6v1a and Atp6v1h) or (Atp6v1d and Atp6v1h and Atp6v1f and Atp6v1g3 and Atp6v1e1 and Atp6v1c2 and Atp6v1b1 and Atp6v1a) or (Atp6v1d and Atp6v1f and Atp6v1h and Atp6v1g3 and Atp6v1e1 and Atp6v1a and Atp6v1c1 and Atp6v1b2) or (Atp6v1d and Atp6v1h and Atp6v1f and Atp6v1g2 and Atp6v1e2 and Atp6v1a and Atp6v1b2 and Atp6v1c1) or (Atp6v1d and Atp6v1f and Atp6v1h and Atp6v1b1 and Atp6v1a and Atp6v1e2 and Atp6v1g1 and Atp6v1c1) or (Atp6v1d and Atp6v1f and Atp6v1h and Atp6v1g3 and Atp6v1e1 and Atp6v1c1 and Atp6v1a and Atp6v1b2) or (Atp6v1d and Atp6v1f and Atp6v1e1 and Atp6v1c2 and Atp6v1g2 and Atp6v1a and Atp6v1h and Atp6v1b2) or (Atp6v1d and Atp6v1f and Atp6v1c1 and Atp6v1g2 and Atp6v1b1 and Atp6v1a and Atp6v1e2 and Atp6v1h) or (Atp6v1d and Atp6v1h and Atp6v1f and Atp6v1g3 and Atp6v1c2 and Atp6v1e2 and Atp6v1a and Atp6v1b2) or (Atp6v1d and Atp6v1f and Atp6v1h and Atp6v1e1 and Atp6v1c2 and Atp6v1b1 and Atp6v1a and Atp6v1g3) or (Atp6v1d and Atp6v1h and Atp6v1f and Atp6v1e1 and Atp6v1c2 and Atp6v1b1 and Atp6v1a and Atp6v1g1) or (Atp6v1d and Atp6v1f and Atp6v1c1 and Atp6v1a and Atp6v1e2 and Atp6v1h and Atp6v1g3 and Atp6v1b2) or (Atp6v1d and Atp6v1f and Atp6v1e1 and Atp6v1a and Atp6v1h and Atp6v1g1 and Atp6v1c1 and Atp6v1b2) or (Atp6v1d and Atp6v1h and Atp6v1f and Atp6v1g2 and Atp6v1e1 and Atp6v1b1 and Atp6v1a and Atp6v1c1) or (Atp6v1d and Atp6v1f and Atp6v1g2 and Atp6v1h and Atp6v1e1 and Atp6v1c2 and Atp6v1b1 and Atp6v1a) or (Atp6v1d and Atp6v1f and Atp6v1c1 and Atp6v1a and Atp6v1e2 and Atp6v1h and Atp6v1g1 and Atp6v1b2) or (Atp6v1d and Atp6v1f and Atp6v1b1 and Atp6v1a and Atp6v1e2 and Atp6v1h and Atp6v1g1 and Atp6v1c1) or (Atp6v1d and Atp6v1f and Atp6v1g2 and Atp6v1e2 and Atp6v1h and Atp6v1c1 and Atp6v1a and Atp6v1b2) or (Atp6v1d and Atp6v1h and Atp6v1f and Atp6v1e1 and Atp6v1c2 and Atp6v1g2 and Atp6v1b1 and Atp6v1a) or (Atp6v1d and Atp6v1h and Atp6v1f and Atp6v1e2 and Atp6v1g3 and Atp6v1c1 and Atp6v1a and Atp6v1b2) or (Atp6v1d and Atp6v1f and Atp6v1e1 and Atp6v1b1 and Atp6v1a and Atp6v1h and Atp6v1g3 and Atp6v1c1) or (Atp6v1d and Atp6v1h and Atp6v1f and Atp6v1c1 and Atp6v1a and Atp6v1e2 and Atp6v1g1 and Atp6v1b2) or (Atp6v1d and Atp6v1f and Atp6v1g2 and Atp6v1e1 and Atp6v1c1 and Atp6v1a and Atp6v1h and Atp6v1b2) or (Atp6v1d and Atp6v1f and Atp6v1g1 and Atp6v1h and Atp6v1e1 and Atp6v1c1 and Atp6v1a and Atp6v1b2) or (Atp6v1d and Atp6v1h and Atp6v1f and Atp6v1e1 and Atp6v1c1 and Atp6v1g2 and Atp6v1b1 and Atp6v1a) or (Atp6v1d and Atp6v1f and Atp6v1g3 and Atp6v1b1 and Atp6v1a and Atp6v1e2 and Atp6v1h and Atp6v1c1) or (Atp6v1d and Atp6v1f and Atp6v1g3 and Atp6v1e1 and Atp6v1c2 and Atp6v1a and Atp6v1h and Atp6v1b2) or (Atp6v1d and Atp6v1f and Atp6v1g2 and Atp6v1a and Atp6v1e2 and Atp6v1h and Atp6v1c1 and Atp6v1b2) or (Atp6v1d and Atp6v1f and Atp6v1g2 and Atp6v1c2 and Atp6v1e2 and Atp6v1h and Atp6v1a and Atp6v1b2) or (Atp6v1d and Atp6v1f and Atp6v1h and Atp6v1c1 and Atp6v1b1 and Atp6v1a and Atp6v1e2 and Atp6v1g1) or (Atp6v1d and Atp6v1h and Atp6v1f and Atp6v1e1 and Atp6v1c2 and Atp6v1a and Atp6v1g3 and Atp6v1b2) or (Atp6v1d and Atp6v1h and Atp6v1f and Atp6v1c2 and Atp6v1g2 and Atp6v1b1 and Atp6v1e2 and Atp6v1a) or (Atp6v1d and Atp6v1f and Atp6v1g2 and Atp6v1e1 and Atp6v1a and Atp6v1h and Atp6v1b2 and Atp6v1c1) or (Atp6v1d and Atp6v1f and Atp6v1g2 and Atp6v1c2 and Atp6v1b1 and Atp6v1a and Atp6v1e2 and Atp6v1h) or (Atp6v1d and Atp6v1f and Atp6v1h and Atp6v1e1 and Atp6v1c2 and Atp6v1a and Atp6v1g1 and Atp6v1b2) or (Atp6v1d and Atp6v1f and Atp6v1c2 and Atp6v1g2 and Atp6v1b1 and Atp6v1a and Atp6v1e2 and Atp6v1h) or (Atp6v1d and Atp6v1h and Atp6v1f and Atp6v1c2 and Atp6v1g2 and Atp6v1e2 and Atp6v1a and Atp6v1b2) or (Atp6v1d and Atp6v1f and Atp6v1b1 and Atp6v1e2 and Atp6v1g3 and Atp6v1h and Atp6v1c1 and Atp6v1a) or (Atp6v1d and Atp6v1f and Atp6v1h and Atp6v1e1 and Atp6v1c2 and Atp6v1g2 and Atp6v1a and Atp6v1b2) or (Atp6v1d and Atp6v1f and Atp6v1g2 and Atp6v1e1 and Atp6v1c2 and Atp6v1b1 and Atp6v1a and Atp6v1h) or (Atp6v1d and Atp6v1h and Atp6v1f and Atp6v1e1 and Atp6v1c1 and Atp6v1g2 and Atp6v1a and Atp6v1b2) or (Atp6v1d and Atp6v1f and Atp6v1h and Atp6v1a and Atp6v1e2 and Atp6v1g1 and Atp6v1c1 and Atp6v1b2) or (Atp6v1d and Atp6v1f and Atp6v1g2 and Atp6v1e2 and Atp6v1h and Atp6v1c1 and Atp6v1a and Atp6v1b2) or (Atp6v1d and Atp6v1f and Atp6v1g2 and Atp6v1b1 and Atp6v1e2 and Atp6v1h and Atp6v1a and Atp6v1c1) or (Atp6v1d and Atp6v1f and Atp6v1g2 and Atp6v1b1 and Atp6v1e2 and Atp6v1h and Atp6v1c1 and Atp6v1a) or (Atp6v1d and Atp6v1f and Atp6v1c1 and Atp6v1b1 and Atp6v1a and Atp6v1e2 and Atp6v1h and Atp6v1g3) or (Atp6v1d and Atp6v1f and Atp6v1g2 and Atp6v1e1 and Atp6v1c2 and Atp6v1a and Atp6v1h and Atp6v1b2) or (Atp6v1d and Atp6v1f and Atp6v1h and Atp6v1c1 and Atp6v1a and Atp6v1e2 and Atp6v1g1 and Atp6v1b2) or (Atp6v1d and Atp6v1f and Atp6v1g3 and Atp6v1c2 and Atp6v1e2 and Atp6v1h and Atp6v1a and Atp6v1b2) or (Atp6v1d and Atp6v1f and Atp6v1c1 and Atp6v1b1 and Atp6v1a and Atp6v1e2 and Atp6v1h and Atp6v1g1) or (Atp6v1d and Atp6v1f and Atp6v1e1 and Atp6v1c1 and Atp6v1b1 and Atp6v1a and Atp6v1h and Atp6v1g1) or (Atp6v1d and Atp6v1h and Atp6v1f and Atp6v1g2 and Atp6v1e1 and Atp6v1c2 and Atp6v1b1 and Atp6v1a) or (Atp6v1d and Atp6v1f and Atp6v1c2 and Atp6v1b1 and Atp6v1a and Atp6v1e2 and Atp6v1h and Atp6v1g1) or (Atp6v1d and Atp6v1f and Atp6v1g3 and Atp6v1e1 and Atp6v1c2 and Atp6v1b1 and Atp6v1a and Atp6v1h) or (Atp6v1d and Atp6v1f and Atp6v1g2 and Atp6v1b1 and Atp6v1e1 and Atp6v1a and Atp6v1h and Atp6v1c1) or (Atp6v1d and Atp6v1h and Atp6v1f and Atp6v1e1 and Atp6v1g2 and Atp6v1a and Atp6v1c1 and Atp6v1b2) or (Atp6v1d and Atp6v1h and Atp6v1f and Atp6v1b1 and Atp6v1e2 and Atp6v1g3 and Atp6v1a and Atp6v1c1) or (Atp6v1d and Atp6v1f and Atp6v1g2 and Atp6v1a and Atp6v1e2 and Atp6v1h and Atp6v1c1 and Atp6v1b2) or (Atp6v1d and Atp6v1h and Atp6v1f and Atp6v1c2 and Atp6v1b1 and Atp6v1e2 and Atp6v1g3 and Atp6v1a) or (Atp6v1d and Atp6v1h and Atp6v1f and Atp6v1g3 and Atp6v1b1 and Atp6v1e2 and Atp6v1a and Atp6v1c1) or (Atp6v1d and Atp6v1f and Atp6v1a and Atp6v1e2 and Atp6v1h and Atp6v1g3 and Atp6v1c1 and Atp6v1b2) or (Atp6v1d and Atp6v1f and Atp6v1g2 and Atp6v1c1 and Atp6v1b1 and Atp6v1a and Atp6v1e2 and Atp6v1h) or (Atp6v1d and Atp6v1h and Atp6v1f and Atp6v1e1 and Atp6v1c2 and Atp6v1b1 and Atp6v1a and Atp6v1g3) or (Atp6v1d and Atp6v1h and Atp6v1f and Atp6v1e1 and Atp6v1b1 and Atp6v1a and Atp6v1g1 and Atp6v1c1) or (Atp6v1d and Atp6v1h and Atp6v1f and Atp6v1e1 and Atp6v1a and Atp6v1g3 and Atp6v1c1 and Atp6v1b2) or (Atp6v1d and Atp6v1f and Atp6v1h and Atp6v1e1 and Atp6v1c2 and Atp6v1b1 and Atp6v1a and Atp6v1g1) or (Atp6v1d and Atp6v1f and Atp6v1b1 and Atp6v1a and Atp6v1e2 and Atp6v1h and Atp6v1g3 and Atp6v1c1) or (Atp6v1d and Atp6v1f and Atp6v1c2 and Atp6v1b1 and Atp6v1a and Atp6v1e2 and Atp6v1h and Atp6v1g3) or (Atp6v1d and Atp6v1h and Atp6v1f and Atp6v1g3 and Atp6v1e1 and Atp6v1c1 and Atp6v1b1 and Atp6v1a) or (Atp6v1d and Atp6v1f and Atp6v1g2 and Atp6v1b1 and Atp6v1e1 and Atp6v1c1 and Atp6v1a and Atp6v1h) or (Atp6v1d and Atp6v1h and Atp6v1f and Atp6v1g2 and Atp6v1e1 and Atp6v1c2 and Atp6v1a and Atp6v1b2) or (Atp6v1d and Atp6v1f and Atp6v1b1 and Atp6v1g3 and Atp6v1h and Atp6v1e1 and Atp6v1c1 and Atp6v1a)) | -
BiGGRxn76 | hyaluronan [cytosol] <=> hyaluronan [lysosome] | several | - | Hyal2 or Hyal1 or Hyal3 or Hyal4 or Cemip2 or LOC100759710 or LOC100759996 or LOC100760289 or Cemip or LOC100764094 or LOC100767253 or LOC103158809 | -
CHOLPtl: choline phosphate intracellular transport | choline phosphate c5h13no4p [cytosol] <=> choline phosphate c5h13no4p [lysosome] | several | - | - | -
COAtl: CoA transport in lysosome via diffusion | CoA [cytosol] <=> CoA [lysosome] | several | - | - | -
CSPG_Atly: chondroitin sulfate A transport, extracellular to lysosome | chondroitin sulfate a (galnac4s-glca) proteoglycan [extracellular space] => chondroitin sulfate a (galnac4s-glca) proteoglycan [lysosome] | several | - | - | -
CSPG_Btly: chondroitin sulfate B transport, extracellular to lysosome | chondroitin sulfate b / dermatan sulfate (idoa2s-galnac4s) proteoglycan [extracellular space] => chondroitin sulfate b / dermatan sulfate (idoa2s-galnac4s) proteoglycan [lysosome] | several | - | - | -
CSPG_Ctly: chondroitin sulfate C transport, extracellular to lysosome | chondroitin sulfate c (galnac6s-glca) proteoglycan [extracellular space] => chondroitin sulfate c (galnac6s-glca) proteoglycan [lysosome] | several | - | - | -
CSPG_Dtly: chondroitin sulfate D transport, extracellular to lysosome | chondroitin sulfate d (glcnac6s-glca2s) proteoglycan [extracellular space] => chondroitin sulfate d (glcnac6s-glca2s) proteoglycan [lysosome] | several | - | - | -
CSPG_Etly: chondroitin sulfate E transport, extracellular to lysosome | chondroitin sulfate e (galnac4,6dis-glca) proteoglycan [extracellular space] => chondroitin sulfate e (galnac4,6dis-glca) proteoglycan [lysosome] | several | - | - | -
DHFtl: dihydrofolate reversible lysosomal transport | 7,8-dihydrofolate [cytosol] <=> 7,8-dihydrofolate [lysosome] | several | - | - | -
DIGALSIDEtl: digalside hs intracellular transport | digalactosylceramide [cytosol] <=> digalactosylceramide [lysosome] | several | - | - | -
FUCtly: L-fucose efflux from lysosome | l-fucose [lysosome] => l-fucose [cytosol] | several | - | - | -
GALtly: galactose efflux from lysosome | d-galactose [lysosome] => d-galactose [cytosol] | several | - | - | -
GBSIDEtl: globoside intracellular transport | globoside [cytosol] <=> globoside [lysosome] | several | - | - | -
GLCtly: glucose efflux from lysosome | d-glucose [lysosome] => d-glucose [cytosol] | several | - | - | -
GLCURtly: glucuronate transport, lysososme | H+ [cytosol] + d-glucuronate [cytosol] <=> H+ [lysosome] + d-glucuronate [lysosome] | several | - | Slc17a5 | -
GLUt7l: Glutamate transport, lysosomal | l-glutamate(1-) [lysosome] => l-glutamate(1-) [cytosol] | several | - | - | -
GM1tl: Ganglioside Gm1 Endocytosis | ganglioside gm1 [extracellular space] => ganglioside gm1 [lysosome] | several | - | - | -
GSNtl: guanosine facilated transport from lysosome | guanosine [lysosome] <=> guanosine [cytosol] | several | - | Slc29a3 | -
H2Otly: H2O transport, lysosomal | h2o [cytosol] <=> h2o [lysosome] | several | - | - | -
HSPGtly: heparan sulfate transport, extracellular to lysosome | heparan sulfate proteoglycan [extracellular space] => heparan sulfate proteoglycan [lysosome] | several | - | - | -
IDOURtly: iduronate transport into lysososme | H+ [cytosol] + l-iduronate [cytosol] <=> H+ [lysosome] + l-iduronate [lysosome] | several | - | Slc17a5 | -
KSII_CORE2tly: keratan sulfate II (core 2) transport, extracellular to lysosome | keratan sulfate ii (core 2-linked) [extracellular space] => keratan sulfate ii (core 2-linked) [lysosome] | several | - | - | -
KSII_CORE4tly: keratan sulfate II (core 4) transport, extracellular to lysosome | keratan sulfate ii (core 4-linked) [extracellular space] => keratan sulfate ii (core 4-linked) [lysosome] | several | - | - | -
KSItly: keratan sulfate I transport, extracellular to lysosome | keratan sulfate i [extracellular space] => keratan sulfate i [lysosome] | several | - | - | -
LCTStl: lactose transport from cytosol to lysosome (via autophagocytosis) | lactose [cytosol] => lactose [lysosome] | several | - | - | -
MANtly: mannose efflux from lysosome | d-mannose [lysosome] => d-mannose [cytosol] | several | - | - | -
N2M2NMASNtly: n2m2nmasn transport, extracellular to lysosome | n-acetyl-beta-d-glucosaminyl-1,2-alpha-d-mannosyl-1,3-(n-acetyl-beta-d-glucosaminyl-1,2-alpha-d-mannosyl-1,6)-(n-acetyl-beta-d-glucosaminyl-1,4)-beta-d-mannosyl-1,4-n-acetyl-beta-d-glucosaminyl-r [extracellular space] => n-acetyl-beta-d-glucosaminyl-1,2-alpha-d-mannosyl-1,3-(n-acetyl-beta-d-glucosaminyl-1,2-alpha-d-mannosyl-1,6)-(n-acetyl-beta-d-glucosaminyl-1,4)-beta-d-mannosyl-1,4-n-acetyl-beta-d-glucosaminyl-r [lysosome] | several | - | - | -
Rtotaltl: fatty acid intracellular transport | rtotal c [cytosol] <=> rtotal c [lysosome] | several | - | - | -
S2L2FN2M2MASNtly: s2l2fn2m2masn transport, extracellular to lysosome | pa6 [extracellular space] => pa6 [lysosome] | several | - | - | -
SO4tl: Sulfate transport (lysosome) | sulfate [lysosome] <=> sulfate [cytosol] | several | - | - | -
SPHINGStl: sphingosine intracellular transport | sphingosine cytosol [cytosol] <=> sphingosine cytosol [lysosome] | several | - | - | -
SPHMYLNtl: sphingomyelin intracellular transport | sphingomyelin betaine [cytosol] <=> sphingomyelin betaine [lysosome] | several | - | - | -
SameRxns112 | amp c10h12n5o7p [lysosome] <=> amp c10h12n5o7p [cytosol] | several | - | - | -
SameRxns113 | deoxyguanosine [lysosome] <=> deoxyguanosine [cytosol] | several | - | - | -
SameRxns114 | DGMP [lysosome] <=> dgmp c10h12n5o7p [cytosol] | several | - | - | -
SameRxns115 | gmp c10h12n5o8p [lysosome] <=> gmp c10h12n5o8p [cytosol] | several | - | - | -
SameRxns116 | 2-deoxyadenosine [lysosome] <=> deoxyadenosine [cytosol] | several | - | - | -
SameRxns119 | ump c9h11n2o9p [lysosome] <=> ump c9h11n2o9p [cytosol] | several | - | - | -
SameRxns120 | 2'-deoxycytidine [lysosome] <=> deoxycytidine [cytosol] | several | - | - | -
SameRxns121 | dtmp c10h13n2o8p [lysosome] <=> dtmp c10h13n2o8p [cytosol] | several | - | - | -
THFtl: 5,6,7,8-Tetrahydrofolate transport, diffusion, lysosomal | 5,6,7,8-tetrahydrofolate [cytosol] <=> 5,6,7,8-tetrahydrofolate [lysosome] | several | - | - | -
THYMDtl: thymidine facilated transport from lysosome | thymidine c10h14n2o5 [lysosome] <=> thymidine c10h14n2o5 [cytosol] | several | - | Slc29a3 | -
Uritl: Uridine facilated transport from lysosome | uridine [lysosome] <=> uridine [cytosol] | several | - | Slc29a3 | -
r1052: cholesterol vesicular transport | chsterol c [lysosome] <=> chsterol c [cytosol] | several | - | - | -
r1150: Facilitated diffusion | phosphate [lysosome] => phosphate [cytosol] | several | - | - | -
XYLtly: Xylose efflux from lysosome | aldehydo-d-xylose [lysosome] => aldehydo-d-xylose [cytosol] | several | - | - | -
dCMPtl: dCMP transport to lysosol | dcmp c9h12n3o7p [cytosol] <=> DCMP [lysosome] | several | - | - | -
DPCOAtl: Transport of Dephospho Coenzyme A via Diffusion, Lysosomal | dephospho coenzyme a [lysosome] <=> dephospho-coa [cytosol] | several | - | - | -
HMR_8491 | damp c10h12n5o6p [cytosol] <=> damp(2-) [lysosome] | several | - | - | -
GD1Btl: Transport of Gd1B | gd1b [cytosol] <=> gd1b [lysosome] | several | - | - | -
PAPtl: Adenosine 3', 5'-Bisphosphate Lysosome Transport | adenosine 3',5'-bismonophosphate [lysosome] => adenosine 3',5'-bismonophosphate [cytosol] | several | - | - | -